One subsystem of Generated by homology with MetaCyc database (JunGeng/Microbiota-D3), a genome-scale metabolic model of Bacteroides thetaiotaomicron: 3 reactions and 5 genes.

1. glucokinase;alpha-D-glucopyranose 6-kinase;ATP:D-glucose 6-phosphotransferase;hexokinase, EC 2.7.1.1, 2.7.1.2
   ATP + D-Glucose → ADP + D-glucose-6-phosphate + H+  (system)
   Genes: NP_811343.1 or NP_812511.1 or NP_813565.1

2. phosphohexose isomerase;phosphoglucose isomerase;glucose-6-phosphate isomerase;Glucose-6-phosphate isomerase;glucose 6-phosphate isomerase, EC 5.3.1.9
   D-glucose-6-phosphate ⇌ beta-D-fructofuranose 6-phosphate  (system)
   Genes: NP_811037.1

3. glutamine:fructose-6-phosphate amidotransferase;D-glucosamine-6-phosphate synthase;glutaminemdashfructose-6-phosphate transaminase;glucosamine:fructose-6-phosphate aminotransferase;L-glutaminemdashD-fructose-6-phosphate aminotransferase;glucosamine-fructose-6-phosphate aminotransferase, EC 2.6.1.16
   beta-D-fructofuranose 6-phosphate + L-glutamine ⇌ D-Glucosamine phosphate + L-glutamate  (system)
   Genes: NP_809467.1

Subsystem: UDP-N-acetyl-D-glucosamine biosynthesis II